# Fatty acid metabolism - Geobacillus genomosp. 3
KEGG pathway gjf01212
Organism: Geobacillus genomosp. 3 (Prokaryotes > Bacteria > Bacilli > Geobacillus)
Derived from the reference map by orthology, which does not show that the pathway is active here.
Class: Pathway map

## Fatty acid biosynthesis, elongation (module M00083, complete in this genome)
Step 1: Acetyl-[acyl-carrier protein] + Malonyl-[acyl-carrier protein] => Acetoacetyl-[acp]. Acetyl-[acyl-carrier protein] + Malonyl-[acyl-carrier protein] <=> Acetoacetyl-[acp] + CO2 + Acyl-carrier protein (R04355, EC 2.3.1.179). Catalysed by 3-oxoacyl-[acyl-carrier-protein] synthase II: M493_04125.
Step 2: Acetoacetyl-[acp] => (3R)-3-Hydroxybutanoyl-[acyl-carrier protein]. (3R)-3-Hydroxybutanoyl-[acyl-carrier protein] + NADP+ <=> Acetoacetyl-[acp] + NADPH + H+ (R04533, EC 1.1.1.100). Catalysed by 3-oxoacyl-[acyl-carrier protein] reductase: M493_05205, M493_06045, M493_06545, M493_08545, M493_10950, M493_12225, M493_14275, M493_14355.
Step 3: (3R)-3-Hydroxybutanoyl-[acyl-carrier protein] => But-2-enoyl-[acyl-carrier protein]. (3R)-3-Hydroxybutanoyl-[acyl-carrier protein] <=> But-2-enoyl-[acyl-carrier protein] + H2O (R04428, EC 4.2.1.59). Catalysed by 3-hydroxyacyl-[acyl-carrier-protein] dehydratase: M493_17395.
Step 4: But-2-enoyl-[acyl-carrier protein] => Butyryl-[acp]. Butyryl-[acp] + NAD+ <=> But-2-enoyl-[acyl-carrier protein] + NADH + H+ (R04429, EC 1.3.1.9). Catalysed by enoyl-[acyl-carrier protein] reductase I: M493_04275; enoyl-[acyl-carrier protein] reductase II: M493_10410. Alternatively: Butyryl-[acp] + NADP+ <=> But-2-enoyl-[acyl-carrier protein] + NADPH + H+ (R04430, EC 1.3.1.10, 1.3.1.104). Catalysed by enoyl-[acyl-carrier protein] reductase I: M493_04275; enoyl-[acyl-carrier protein] reductase III: M493_02735.
Step 5: Butyryl-[acp] + Malonyl-[acyl-carrier protein] => 3-Oxohexanoyl-[acp]. Butyryl-[acp] + Malonyl-[acyl-carrier protein] <=> 3-Oxohexanoyl-[acp] + CO2 + Acyl-carrier protein (R04952, EC 2.3.1.179). Catalysed by 3-oxoacyl-[acyl-carrier-protein] synthase II: M493_04125.
Step 6: 3-Oxohexanoyl-[acp] => (3R)-3-Hydroxyhexanoyl-[acyl-carrier protein]. (3R)-3-Hydroxyhexanoyl-[acyl-carrier protein] + NADP+ <=> 3-Oxohexanoyl-[acp] + NADPH + H+ (R04953, EC 1.1.1.100). Catalysed by 3-oxoacyl-[acyl-carrier protein] reductase: M493_05205, M493_06045, M493_06545, M493_08545, M493_10950, M493_12225, M493_14275, M493_14355.
Step 7: (3R)-3-Hydroxyhexanoyl-[acyl-carrier protein] => trans-Hex-2-enoyl-[acp]. (3R)-3-Hydroxyhexanoyl-[acyl-carrier protein] <=> trans-Hex-2-enoyl-[acp] + H2O (R04954, EC 4.2.1.59). Catalysed by 3-hydroxyacyl-[acyl-carrier-protein] dehydratase: M493_17395.
Step 8: trans-Hex-2-enoyl-[acp] => Hexanoyl-[acp]. Hexanoyl-[acp] + NAD+ <=> trans-Hex-2-enoyl-[acp] + NADH + H+ (R04955, EC 1.3.1.9). Catalysed by enoyl-[acyl-carrier protein] reductase I: M493_04275; enoyl-[acyl-carrier protein] reductase II: M493_10410. Alternatively: Hexanoyl-[acp] + NADP+ <=> trans-Hex-2-enoyl-[acp] + NADPH + H+ (R04956, EC 1.3.1.10, 1.3.1.104). Catalysed by enoyl-[acyl-carrier protein] reductase I: M493_04275; enoyl-[acyl-carrier protein] reductase III: M493_02735.
Step 9: Hexanoyl-[acp] + Malonyl-[acyl-carrier protein] => 3-Oxooctanoyl-[acp]. Hexanoyl-[acp] + Malonyl-[acyl-carrier protein] <=> 3-Oxooctanoyl-[acp] + CO2 + Acyl-carrier protein (R04957, EC 2.3.1.179). Catalysed by 3-oxoacyl-[acyl-carrier-protein] synthase II: M493_04125.
Step 10: 3-Oxooctanoyl-[acp] => (3R)-3-Hydroxyoctanoyl-[acyl-carrier protein]. (3R)-3-Hydroxyoctanoyl-[acyl-carrier protein] + NADP+ <=> 3-Oxooctanoyl-[acp] + NADPH + H+ (R04536, EC 1.1.1.100). Catalysed by 3-oxoacyl-[acyl-carrier protein] reductase: M493_05205, M493_06045, M493_06545, M493_08545, M493_10950, M493_12225, M493_14275, M493_14355.
Step 11: (3R)-3-Hydroxyoctanoyl-[acyl-carrier protein] => trans-Oct-2-enoyl-[acp]. (3R)-3-Hydroxyoctanoyl-[acyl-carrier protein] <=> trans-Oct-2-enoyl-[acp] + H2O (R04537, EC 4.2.1.59). Catalysed by 3-hydroxyacyl-[acyl-carrier-protein] dehydratase: M493_17395.
Step 12: trans-Oct-2-enoyl-[acp] => Octanoyl-[acp]. Octanoyl-[acp] + NAD+ <=> trans-Oct-2-enoyl-[acp] + NADH + H+ (R04958, EC 1.3.1.9). Catalysed by enoyl-[acyl-carrier protein] reductase I: M493_04275; enoyl-[acyl-carrier protein] reductase II: M493_10410. Alternatively: Octanoyl-[acp] + NADP+ <=> trans-Oct-2-enoyl-[acp] + NADPH + H+ (R04959, EC 1.3.1.10, 1.3.1.104). Catalysed by enoyl-[acyl-carrier protein] reductase I: M493_04275; enoyl-[acyl-carrier protein] reductase III: M493_02735.
Step 13: Octanoyl-[acp] + Malonyl-[acyl-carrier protein] => 3-Oxodecanoyl-[acp]. Octanoyl-[acp] + Malonyl-[acyl-carrier protein] <=> 3-Oxodecanoyl-[acp] + CO2 + Acyl-carrier protein (R04960, EC 2.3.1.179). Catalysed by 3-oxoacyl-[acyl-carrier-protein] synthase II: M493_04125.
Step 14: 3-Oxodecanoyl-[acp] => (3R)-3-Hydroxydecanoyl-[acyl-carrier protein]. (3R)-3-Hydroxydecanoyl-[acyl-carrier protein] + NADP+ <=> 3-Oxodecanoyl-[acp] + NADPH (R04534, EC 1.1.1.100). Catalysed by 3-oxoacyl-[acyl-carrier protein] reductase: M493_05205, M493_06045, M493_06545, M493_08545, M493_10950, M493_12225, M493_14275, M493_14355.
Step 15: (3R)-3-Hydroxydecanoyl-[acyl-carrier protein] => trans-Dec-2-enoyl-[acp]. (3R)-3-Hydroxydecanoyl-[acyl-carrier protein] <=> trans-Dec-2-enoyl-[acp] + H2O (R04535, EC 4.2.1.59). Catalysed by 3-hydroxyacyl-[acyl-carrier-protein] dehydratase: M493_17395.
Step 16: trans-Dec-2-enoyl-[acp] => Decanoyl-[acp]. Decanoyl-[acp] + NAD+ <=> trans-Dec-2-enoyl-[acp] + NADH + H+ (R04961, EC 1.3.1.9). Catalysed by enoyl-[acyl-carrier protein] reductase I: M493_04275; enoyl-[acyl-carrier protein] reductase II: M493_10410. Alternatively: Decanoyl-[acp] + NADP+ <=> trans-Dec-2-enoyl-[acp] + NADPH + H+ (R04962, EC 1.3.1.10, 1.3.1.104). Catalysed by enoyl-[acyl-carrier protein] reductase I: M493_04275; enoyl-[acyl-carrier protein] reductase III: M493_02735.
Step 17: Decanoyl-[acp] + Malonyl-[acyl-carrier protein] => 3-Oxododecanoyl-[acp]. Decanoyl-[acp] + Malonyl-[acyl-carrier protein] <=> 3-Oxododecanoyl-[acp] + CO2 + Acyl-carrier protein (R04963, EC 2.3.1.179). Catalysed by 3-oxoacyl-[acyl-carrier-protein] synthase II: M493_04125.
Step 18: 3-Oxododecanoyl-[acp] => (3R)-3-Hydroxydodecanoyl-[acyl-carrier protein]. (3R)-3-Hydroxydodecanoyl-[acyl-carrier protein] + NADP+ <=> 3-Oxododecanoyl-[acp] + NADPH + H+ (R04964, EC 1.1.1.100). Catalysed by 3-oxoacyl-[acyl-carrier protein] reductase: M493_05205, M493_06045, M493_06545, M493_08545, M493_10950, M493_12225, M493_14275, M493_14355.
Step 19: (3R)-3-Hydroxydodecanoyl-[acyl-carrier protein] => trans-Dodec-2-enoyl-[acp]. (3R)-3-Hydroxydodecanoyl-[acyl-carrier protein] <=> trans-Dodec-2-enoyl-[acp] + H2O (R04965, EC 4.2.1.59). Catalysed by 3-hydroxyacyl-[acyl-carrier-protein] dehydratase: M493_17395.
Step 20: trans-Dodec-2-enoyl-[acp] => Dodecanoyl-[acyl-carrier protein]. Dodecanoyl-[acyl-carrier protein] + NAD+ <=> trans-Dodec-2-enoyl-[acp] + NADH + H+ (R04724, EC 1.3.1.9). Catalysed by enoyl-[acyl-carrier protein] reductase I: M493_04275; enoyl-[acyl-carrier protein] reductase II: M493_10410. Alternatively: Dodecanoyl-[acyl-carrier protein] + NADP+ <=> trans-Dodec-2-enoyl-[acp] + NADPH + H+ (R04725, EC 1.3.1.10, 1.3.1.104). Catalysed by enoyl-[acyl-carrier protein] reductase I: M493_04275; enoyl-[acyl-carrier protein] reductase III: M493_02735.
Step 21: Dodecanoyl-[acyl-carrier protein] + Malonyl-[acyl-carrier protein] => 3-Oxotetradecanoyl-[acp]. Dodecanoyl-[acyl-carrier protein] + Malonyl-[acyl-carrier protein] <=> 3-Oxotetradecanoyl-[acp] + CO2 + Acyl-carrier protein (R04726, EC 2.3.1.179). Catalysed by 3-oxoacyl-[acyl-carrier-protein] synthase II: M493_04125.
Step 22: 3-Oxotetradecanoyl-[acp] => (3R)-3-Hydroxytetradecanoyl-[acyl-carrier protein]. (3R)-3-Hydroxytetradecanoyl-[acyl-carrier protein] + NADP+ <=> 3-Oxotetradecanoyl-[acp] + NADPH + H+ (R04566, EC 1.1.1.100). Catalysed by 3-oxoacyl-[acyl-carrier protein] reductase: M493_05205, M493_06045, M493_06545, M493_08545, M493_10950, M493_12225, M493_14275, M493_14355.
Step 23: (3R)-3-Hydroxytetradecanoyl-[acyl-carrier protein] => trans-Tetradec-2-enoyl-[acp]. (3R)-3-Hydroxytetradecanoyl-[acyl-carrier protein] <=> trans-Tetradec-2-enoyl-[acp] + H2O (R04568, EC 4.2.1.59). Catalysed by 3-hydroxyacyl-[acyl-carrier-protein] dehydratase: M493_17395.
Step 24: trans-Tetradec-2-enoyl-[acp] => Tetradecanoyl-[acp]. Tetradecanoyl-[acp] + NAD+ <=> trans-Tetradec-2-enoyl-[acp] + NADH + H+ (R04966, EC 1.3.1.9). Catalysed by enoyl-[acyl-carrier protein] reductase I: M493_04275; enoyl-[acyl-carrier protein] reductase II: M493_10410. Alternatively: Tetradecanoyl-[acp] + NADP+ <=> trans-Tetradec-2-enoyl-[acp] + NADPH + H+ (R04967, EC 1.3.1.10, 1.3.1.104). Catalysed by enoyl-[acyl-carrier protein] reductase I: M493_04275; enoyl-[acyl-carrier protein] reductase III: M493_02735.
Step 25: Tetradecanoyl-[acp] + Malonyl-[acyl-carrier protein] => 3-Oxohexadecanoyl-[acp]. Tetradecanoyl-[acp] + Malonyl-[acyl-carrier protein] <=> 3-Oxohexadecanoyl-[acp] + CO2 + Acyl-carrier protein (R04968, EC 2.3.1.179). Catalysed by 3-oxoacyl-[acyl-carrier-protein] synthase II: M493_04125.
Step 26: 3-Oxohexadecanoyl-[acp] => (3R)-3-Hydroxypalmitoyl-[acyl-carrier protein]. (3R)-3-Hydroxypalmitoyl-[acyl-carrier protein] + NADP+ <=> 3-Oxohexadecanoyl-[acp] + NADPH + H+ (R04543, EC 1.1.1.100). Catalysed by 3-oxoacyl-[acyl-carrier protein] reductase: M493_05205, M493_06045, M493_06545, M493_08545, M493_10950, M493_12225, M493_14275, M493_14355.
Step 27: (3R)-3-Hydroxypalmitoyl-[acyl-carrier protein] => trans-Hexadec-2-enoyl-[acp]. (3R)-3-Hydroxypalmitoyl-[acyl-carrier protein] <=> trans-Hexadec-2-enoyl-[acp] + H2O (R04544, EC 4.2.1.59). Catalysed by 3-hydroxyacyl-[acyl-carrier-protein] dehydratase: M493_17395.
Step 28: trans-Hexadec-2-enoyl-[acp] => Hexadecanoyl-[acp]. Hexadecanoyl-[acp] + NAD+ <=> trans-Hexadec-2-enoyl-[acp] + NADH + H+ (R04969, EC 1.3.1.9). Catalysed by enoyl-[acyl-carrier protein] reductase I: M493_04275; enoyl-[acyl-carrier protein] reductase II: M493_10410. Alternatively: Hexadecanoyl-[acp] + NADP+ <=> trans-Hexadec-2-enoyl-[acp] + NADPH + H+ (R04970, EC 1.3.1.10, 1.3.1.104). Catalysed by enoyl-[acyl-carrier protein] reductase I: M493_04275; enoyl-[acyl-carrier protein] reductase III: M493_02735.

## beta-Oxidation (module M00087, complete in this genome)
Step 1: Palmitoyl-CoA => trans-Hexadec-2-enoyl-CoA. Palmitoyl-CoA + FAD <=> trans-Hexadec-2-enoyl-CoA + FADH2 (R01279, EC 1.3.8.7). Catalysed by acyl-CoA dehydrogenase: M493_05215, M493_06690, M493_08540, M493_14365.
Step 2: trans-Hexadec-2-enoyl-CoA <=> (S)-3-Hydroxyhexadecanoyl-CoA. (S)-3-Hydroxyhexadecanoyl-CoA <=> trans-Hexadec-2-enoyl-CoA + H2O (R04738, EC 4.2.1.17). Catalysed by enoyl-CoA hydratase: M493_10445; enoyl-CoA hydratase: M493_13920.
Step 3: (S)-3-Hydroxyhexadecanoyl-CoA <=> 3-Oxopalmitoyl-CoA. (S)-3-Hydroxyhexadecanoyl-CoA + NAD+ <=> 3-Oxopalmitoyl-CoA + NADH + H+ (R04737, EC 1.1.1.35). Catalysed by 3-hydroxyacyl-CoA dehydrogenase: M493_15655.
Step 4: 3-Oxopalmitoyl-CoA <=> Tetradecanoyl-CoA + Acetyl-CoA. Tetradecanoyl-CoA + Acetyl-CoA <=> CoA + 3-Oxopalmitoyl-CoA (R03991, EC 2.3.1.16). Catalysed by acetyl-CoA acyltransferase: M493_06710, M493_14350, M493_15650.
Step 5: Tetradecanoyl-CoA => trans-Tetradec-2-enoyl-CoA. Tetradecanoyl-CoA + FAD <=> trans-Tetradec-2-enoyl-CoA + FADH2 (R03990, EC 1.3.8.7). Catalysed by acyl-CoA dehydrogenase: M493_05215, M493_06690, M493_08540, M493_14365.
Step 6: trans-Tetradec-2-enoyl-CoA <=> (S)-3-Hydroxytetradecanoyl-CoA. (S)-3-Hydroxytetradecanoyl-CoA <=> trans-Tetradec-2-enoyl-CoA + H2O (R04740, EC 4.2.1.17). Catalysed by enoyl-CoA hydratase: M493_10445; enoyl-CoA hydratase: M493_13920.
Step 7: (S)-3-Hydroxytetradecanoyl-CoA <=> 3-Oxotetradecanoyl-CoA. (S)-3-Hydroxytetradecanoyl-CoA + NAD+ <=> 3-Oxotetradecanoyl-CoA + NADH (R04739, EC 1.1.1.35). Catalysed by 3-hydroxyacyl-CoA dehydrogenase: M493_15655.
Step 8: 3-Oxotetradecanoyl-CoA <=> Lauroyl-CoA + Acetyl-CoA. Lauroyl-CoA + Acetyl-CoA <=> CoA + 3-Oxotetradecanoyl-CoA (R03858, EC 2.3.1.16). Catalysed by acetyl-CoA acyltransferase: M493_06710, M493_14350, M493_15650.
Step 9: Lauroyl-CoA => 2-trans-Dodecenoyl-CoA. Lauroyl-CoA + FAD <=> 2-trans-Dodecenoyl-CoA + FADH2 (R03857, EC 1.3.8.7). Catalysed by acyl-CoA dehydrogenase: M493_05215, M493_06690, M493_08540, M493_14365.
Step 10: 2-trans-Dodecenoyl-CoA <=> (S)-3-Hydroxydodecanoyl-CoA. (S)-3-Hydroxydodecanoyl-CoA <=> 2-trans-Dodecenoyl-CoA + H2O (R04170, EC 4.2.1.17). Catalysed by enoyl-CoA hydratase: M493_10445; enoyl-CoA hydratase: M493_13920.
Step 11: (S)-3-Hydroxydodecanoyl-CoA <=> 3-Oxododecanoyl-CoA. (S)-3-Hydroxydodecanoyl-CoA + NAD+ <=> 3-Oxododecanoyl-CoA + NADH + H+ (R04741, EC 1.1.1.35). Catalysed by 3-hydroxyacyl-CoA dehydrogenase: M493_15655.
Step 12: 3-Oxododecanoyl-CoA <=> Decanoyl-CoA + Acetyl-CoA. Decanoyl-CoA + Acetyl-CoA <=> CoA + 3-Oxododecanoyl-CoA (R04742, EC 2.3.1.16). Catalysed by acetyl-CoA acyltransferase: M493_06710, M493_14350, M493_15650.
Step 13: Decanoyl-CoA => trans-Dec-2-enoyl-CoA. Decanoyl-CoA + FAD <=> trans-Dec-2-enoyl-CoA + FADH2 (R04754, EC 1.3.8.7). Catalysed by acyl-CoA dehydrogenase: M493_05215, M493_06690, M493_08540, M493_14365.
Step 14: trans-Dec-2-enoyl-CoA <=> (S)-Hydroxydecanoyl-CoA. (S)-Hydroxydecanoyl-CoA <=> trans-Dec-2-enoyl-CoA + H2O (R04744, EC 4.2.1.17). Catalysed by enoyl-CoA hydratase: M493_10445; enoyl-CoA hydratase: M493_13920.
Step 15: (S)-Hydroxydecanoyl-CoA <=> 3-Oxodecanoyl-CoA. (S)-Hydroxydecanoyl-CoA + NAD+ <=> 3-Oxodecanoyl-CoA + NADH + H+ (R04743, EC 1.1.1.35). Catalysed by 3-hydroxyacyl-CoA dehydrogenase: M493_15655.
Step 16: 3-Oxodecanoyl-CoA <=> Octanoyl-CoA + Acetyl-CoA. Octanoyl-CoA + Acetyl-CoA <=> CoA + 3-Oxodecanoyl-CoA (R03778, EC 2.3.1.16). Catalysed by acetyl-CoA acyltransferase: M493_06710, M493_14350, M493_15650.
Step 17: Octanoyl-CoA => trans-Oct-2-enoyl-CoA. Octanoyl-CoA + FAD <=> trans-Oct-2-enoyl-CoA + FADH2 (R03777, EC 1.3.8.7). Catalysed by acyl-CoA dehydrogenase: M493_05215, M493_06690, M493_08540, M493_14365.
Step 18: trans-Oct-2-enoyl-CoA <=> (S)-3-Hydroxyoctanoyl-CoA. (S)-3-Hydroxyoctanoyl-CoA <=> trans-Oct-2-enoyl-CoA + H2O (R04746, EC 4.2.1.17). Catalysed by enoyl-CoA hydratase: M493_10445; enoyl-CoA hydratase: M493_13920.
Step 19: (S)-3-Hydroxyoctanoyl-CoA <=> 3-Oxooctanoyl-CoA. (S)-3-Hydroxyoctanoyl-CoA + NAD+ <=> 3-Oxooctanoyl-CoA + NADH + H+ (R04745, EC 1.1.1.35). Catalysed by 3-hydroxyacyl-CoA dehydrogenase: M493_15655.
Step 20: 3-Oxooctanoyl-CoA <=> Hexanoyl-CoA + Acetyl-CoA. Hexanoyl-CoA + Acetyl-CoA <=> CoA + 3-Oxooctanoyl-CoA (R04747, EC 2.3.1.16). Catalysed by acetyl-CoA acyltransferase: M493_06710, M493_14350, M493_15650.
Step 21: Hexanoyl-CoA => trans-Hex-2-enoyl-CoA. Hexanoyl-CoA + FAD <=> trans-Hex-2-enoyl-CoA + FADH2 (R04751, EC 1.3.8.1, 1.3.8.7). Catalysed by butyryl-CoA dehydrogenase: M493_17750; acyl-CoA dehydrogenase: M493_05215, M493_06690, M493_08540, M493_14365.
Step 22: trans-Hex-2-enoyl-CoA <=> (S)-Hydroxyhexanoyl-CoA. (S)-Hydroxyhexanoyl-CoA <=> trans-Hex-2-enoyl-CoA + H2O (R04749, EC 4.2.1.17). Catalysed by enoyl-CoA hydratase: M493_10445.
Step 23: (S)-Hydroxyhexanoyl-CoA <=> 3-Oxohexanoyl-CoA. (S)-Hydroxyhexanoyl-CoA + NAD+ <=> 3-Oxohexanoyl-CoA + NADH + H+ (R04748, EC 1.1.1.35). Catalysed by 3-hydroxyacyl-CoA dehydrogenase: M493_15655.
Step 24: 3-Oxohexanoyl-CoA <=> Butanoyl-CoA + Acetyl-CoA. Acetyl-CoA + Butanoyl-CoA <=> CoA + 3-Oxohexanoyl-CoA (R01177, EC 2.3.1.16, 2.3.1.9). Catalysed by acetyl-CoA C-acetyltransferase: M493_08560, M493_17765; acetyl-CoA acyltransferase: M493_06710, M493_14350, M493_15650.
Step 25: Butanoyl-CoA <=> Crotonoyl-CoA. Butanoyl-CoA + FAD <=> FADH2 + Crotonoyl-CoA (R01175, EC 1.3.8.1, 1.3.8.7). Catalysed by butyryl-CoA dehydrogenase: M493_17750; acyl-CoA dehydrogenase: M493_05215, M493_06690, M493_08540, M493_14365.
Step 26: Crotonoyl-CoA <=> (S)-3-Hydroxybutanoyl-CoA. (S)-3-Hydroxybutanoyl-CoA <=> Crotonoyl-CoA + H2O (R03026, EC 4.2.1.17). Catalysed by enoyl-CoA hydratase: M493_10445; enoyl-CoA hydratase: M493_13920.
Step 27: (S)-3-Hydroxybutanoyl-CoA <=> Acetoacetyl-CoA. (S)-3-Hydroxybutanoyl-CoA + NAD+ <=> Acetoacetyl-CoA + NADH + H+ (R01975, EC 1.1.1.35). Catalysed by 3-hydroxyacyl-CoA dehydrogenase: M493_15655.
Step 28: Acetoacetyl-CoA <=> Acetyl-CoA. 2 Acetyl-CoA <=> CoA + Acetoacetyl-CoA (R00238, EC 2.3.1.16, 2.3.1.9). Catalysed by acetyl-CoA C-acetyltransferase: M493_08560, M493_17765; acetyl-CoA acyltransferase: M493_06710, M493_14350, M493_15650.

## Fatty acid biosynthesis, initiation (module M00082, complete in this genome)
Step 1: Acetyl-CoA => Malonyl-CoA. ATP + Acetyl-CoA + HCO3- <=> ADP + Orthophosphate + Malonyl-CoA (R00742, EC 6.4.1.2). Catalysed by acetyl-CoA carboxylase, biotin carboxylase subunit: M493_08270, M493_12450; acetyl-CoA carboxylase carboxyl transferase subunit alpha: M493_14215; acetyl-CoA carboxylase carboxyl transferase subunit beta: M493_14220; acetyl-CoA carboxylase biotin carboxyl carrier protein: M493_08275, M493_12455.
Step 2: Malonyl-CoA => Malonyl-[acyl-carrier protein]. Malonyl-CoA + Acyl-carrier protein <=> CoA + Malonyl-[acyl-carrier protein] (R01626, EC 2.3.1.39). Catalysed by [acyl-carrier-protein] S-malonyltransferase: M493_06040.
Step 3: From the substrate of step 1: Acetyl-CoA => Acetyl-[acyl-carrier protein]. Reaction R01624. No gene is listed for this step.
Step 4: Acetyl-[acyl-carrier protein] + Malonyl-[acyl-carrier protein] => Acetoacetyl-[acp]. Reaction R04355 (M493_04125), as in step 1 of module M00083.
Alternative to steps 3-4: Acetyl-CoA + Malonyl-[acyl-carrier protein] => Acetoacetyl-[acp]. Acetyl-CoA + Malonyl-[acyl-carrier protein] <=> Acetoacetyl-[acp] + CoA + CO2 (R10707, EC 2.3.1.180). Catalysed by 3-oxoacyl-[acyl-carrier-protein] synthase III: M493_04120.

## Further reactions
Hexadecanoic acid => Palmitoyl-CoA. ATP + Hexadecanoic acid + CoA <=> AMP + Palmitoyl-CoA + Diphosphate (R01280, EC 6.2.1.3). Catalysed by long-chain-fatty-acid---CoA ligase: M493_03485, M493_05225, M493_10915, M493_13930, M493_14375.
Hexadecanoyl-[acp] => 3-Oxostearoyl-[acp]. Hexadecanoyl-[acp] + Malonyl-[acyl-carrier protein] <=> 3-Oxostearoyl-[acp] + Acyl-carrier protein + CO2 (R07762, EC 2.3.1.179). Catalysed by 3-oxoacyl-[acyl-carrier-protein] synthase II: M493_04125.
3-Oxostearoyl-[acp] => (3R)-3-Hydroxyoctadecanoyl-[acyl-carrier protein]. 3-Oxostearoyl-[acp] + NADPH + H+ <=> (3R)-3-Hydroxyoctadecanoyl-[acyl-carrier protein] + NADP+ (R07763, EC 1.1.1.100). Catalysed by 3-oxoacyl-[acyl-carrier protein] reductase: M493_05205, M493_06045, M493_06545, M493_08545, M493_10950, M493_12225, M493_14275, M493_14355.
(3R)-3-Hydroxyoctadecanoyl-[acyl-carrier protein] => (2E)-Octadecenoyl-[acp]. (3R)-3-Hydroxyoctadecanoyl-[acyl-carrier protein] <=> (2E)-Octadecenoyl-[acp] + H2O (R07764, EC 2.3.1.-, 4.2.1.-). Catalysed by 3-hydroxyacyl-[acyl-carrier-protein] dehydratase: M493_17395.
(2E)-Octadecenoyl-[acp] => Octadecanoyl-[acyl-carrier protein]. (2E)-Octadecenoyl-[acp] + NADH + H+ <=> Octadecanoyl-[acyl-carrier protein] + NAD+ (R07765, EC 1.3.1.9). Catalysed by enoyl-[acyl-carrier protein] reductase I: M493_04275; enoyl-[acyl-carrier protein] reductase II: M493_10410.

## Modules complete in this genome
beta-Oxidation, acyl-CoA synthesis (M00086)
Fatty acid biosynthesis, initiation (M00082)
Fatty acid biosynthesis, elongation (M00083)
beta-Oxidation (M00087)
